One subsystem of AGORA2 Bacillus cereus VD166, a genome-scale metabolic model of Bacillus cereus VD166, version 2.01: 17 reactions and 37 genes.

- L-3-Aminobutyryl-CoA + H+ -> crotonoyl-CoA(4-) + Ammonium in the cytosol. 3-aminobutyryl-CoA ammonia-lyase (EC 4.3.1.14), encoded by WP_000658538.1 or WP_001290079.1.
- N2-Acetyl-L-aminoadipyl-delta-phosphate + NADPH -> N2-Acetyl-L-aminoadipate semialdehyde + NADP+ + phosphate in the cytosol. Lysine biosynthesis AAA pathway 2/AcetylCoA to Lysine, encoded by WP_000591705.1 or IK9_RS12815 or IK9_RS05530 or WP_000414846.1.
- H2O + Lysopine + NADP+ <-> H+ + L-lysine + NADPH + Pyruvate in the cytosol. N2-(D-1-carboxylethyl)-L-lysine:NADP+ oxidoreductase (L-lysine-forming), encoded by IK9_RS25335 or IK9_RS09350 or IK9_RS10045 or WP_000027248.1 or WP_001041302.1 or WP_000956253.1 or IK9_RS03815 or WP_000360723.1.
- L-lysine <-> (3S)-3,6-Diaminohexanoate in the cytosol. Lysine 2,3-aminomutase (EC 5.4.3.2), encoded by WP_000473832.1 or WP_000902142.1 or IK9_RS13380.
- H+ + L-lysine -> 1,5-Diaminopentane + CO2 in the cytosol. lysine decarboxylase (EC 4.1.1.18), encoded by WP_000084899.1 or IK9_RS04730 or WP_001075304.1.
- H2O + L-lysine + O2 -> L-allysine + Hydrogen peroxide + Ammonium in the cytosol. L-lysine:oxygen 6-oxidoreductase (deaminating), encoded by IK9_RS10800.
- H2O + NAD+ + L-saccharopinate(1-) <-> L-allysine + L-glutamate + H+ + NADH in the cytosol. N6-(L-1,3-Dicarboxypropyl)-L-lysine:NAD+ oxidoreductase, encoded by WP_000862163.1.
- L-glutamate + H2O + H+ + 2,3,4,5-Tetrahydrodipicolinate -> LL-2,6-Diaminoheptanedioate + 2-Oxoglutarate in the cytosol. L,L-diaminopimelate aminotransferase (irreversible), encoded by 1053240.3.895.peg.
- LL-2,6-Diaminoheptanedioate <-> meso-2,6-Diaminoheptanedioate in the cytosol. diaminopimelate epimerase (EC 5.1.1.7), encoded by WP_000361288.1 or IK9_RS20805 or WP_000077405.1.
- meso-2,6-Diaminoheptanedioate + H+ -> CO2 + L-lysine in the cytosol. diaminopimelate decarboxylase (EC 4.1.1.20), encoded by 1053240.3.1918_21.peg or 1053240.3.2335_21.peg.
- 2-Oxoglutarate + N6-Acetyl-LL-2,6-diaminoheptanedioate <-> N Acetyl L 2 amino 6 oxopimelate + L-glutamate in the cytosol. Acetyl-L,L-diaminopimelate aminotransferase (EC 2.6.1.-), encoded by 1053240.3.896.peg.
- L-Aspartate 4-semialdehyde + Pyruvate <-> 4-hydroxy-tetrahydrodipicolinate + H2O + H+ in the cytosol. 4-hydroxy-tetrahydrodipicolinate synthase, encoded by 1053240.3.1078.peg.
- 4-hydroxy-tetrahydrodipicolinate + H+ + NADH <-> H2O + NAD+ + 2,3,4,5-Tetrahydrodipicolinate in the cytosol. 4-hydroxy-tetrahydrodipicolinate reductase, encoded by 1053240.3.3325.peg.
- D-lysine <-> 2,5-Diaminohexanoate in the cytosol. D-2,6-Diaminohexanoic acid 5,6-aminomutase, encoded by WP_001011863.1 or WP_000712943.1.
- H2O + N6-Acetyl-LL-2,6-diaminoheptanedioate -> LL-2,6-Diaminoheptanedioate + Acetate in the cytosol. N-acetyl-L,L-diaminopimelate deacetylase irreversible, encoded by 1053240.3.4145_17.peg.
- 2-Oxocarboxylate + D-lysine <-> 6-amino-2-oxohexanoic acid + D-Amino acid + H+ in the cytosol. D-Lysine:2-oxocarboxylate aminotransferase, encoded by WP_000648383.1 or WP_000312927.1.
- 2-oxoadipate(2-) + NAD+ + Ammonium <-> 2-aminomuconate(2-) + H2O + H+ + NADH in the cytosol. rxn01421, encoded by WP_000259555.1.

Subsystem: Lysine metabolism